One subsystem of Path2Models BMID000000140957, a genome-scale metabolic model of Saccharopolyspora erythraea (strain NRRL 23338): 48 reactions and 161 genes.
The model assigns no subsystems; reactions are grouped by the KEGG pathway of their KEGG reaction, so a group may be only a fragment of its pathway. Arrows are two-way because the pipeline did not curate directions.

- H2O + ectoine zwitterion <=> N(4)-acetyl-L-2,4-diaminobutyric acid zwitterion in the intracellular. Ectoine hydro-lyase (EC 4.2.1.108), encoded by SACE_RS02395 or MetaCyc_GD36_200487_MONOMER.
- H(+) + CoA + N(4)-acetyl-L-2,4-diaminobutyric acid zwitterion <=> acetyl-CoA(4-) + L-2,4-diazaniumylbutyrate in the intracellular. L-2,4-diaminobutyrate acetyltransferase (EC 2.3.1.178), encoded by ectA or MetaCyc_GD36_200485_MONOMER.
- 2-oxoglutarate + L-2,4-diazaniumylbutyrate <=> L-aspartate 4-semialdehyde + L-glutamate in the intracellular. L-2,4-diaminobutyrate:2-oxoglutarate 4-aminotransferase (EC 2.6.1.-, 2.6.1.76), encoded by ectB or MetaCyc_GD36_200486_MONOMER.
- H(+) + 4-phosphonato-L-aspartic acid(2-) + NADPH <=> L-aspartate 4-semialdehyde + NADP(+) + phosphate in the intracellular. L-Aspartate-4-semialdehyde:NADP+ oxidoreductase (phosphorylating) (EC 1.2.1.11), encoded by SACE_RS01385 or MetaCyc_GD36_200282_MONOMER.
- H(+) + NADH(2-) + L-aspartate 4-semialdehyde <=> L-homoserine zwitterion + NAD(+) in the intracellular. L-Homoserine:NAD+ oxidoreductase (EC 1.1.1.3), encoded by SACE_RS10930 or SACE_RS30255.
- H(+) + O-phosphonato-L-homoserine(2-) + ADP <=> ATP + L-homoserine zwitterion in the intracellular. ATP:L-homoserine O-phosphotransferase (EC 2.7.1.39), encoded by thrB or MetaCyc_GD36_206160_MONOMER.
- H(+) + L-aspartate 4-semialdehyde + NADPH <=> L-homoserine zwitterion + NADP(+) in the intracellular. L-homoserine:NADP+ oxidoreductase (EC 1.1.1.3), encoded by SACE_RS10930 or SACE_RS30255 or MetaCyc_GD36_202222_MONOMER or MetaCyc_GD36_206162_MONOMER.
- H2O + betaine aldehyde + NADP(+) <=> 2 H(+) + betaine + NADPH in the intracellular. p-Cumic alcohol:NADP+ oxidoreductase (EC 1.2.1.8), encoded by SACE_RS14045 or SACE_RS18300 or SACE_RS19255 or SACE_RS20390 or SACE_RS23885 or SACE_RS25935 or SACE_RS27175 or SACE_RS28845.
- H2O + betaine aldehyde + NAD(+) <=> 2 H(+) + NADH(2-) + betaine in the intracellular. p-cumic alcohol:NAD+ oxidoreductase (EC 1.2.1.3, 1.2.1.8), encoded by SACE_RS14045 or SACE_RS18300 or SACE_RS19255 or SACE_RS20390 or SACE_RS23885 or SACE_RS25935 or SACE_RS27175 or SACE_RS28845 or MetaCyc_GD36_206430_MONOMER or MetaCyc_GD36_202855_MONOMER or MetaCyc_GD36_203730_MONOMER or MetaCyc_GD36_203923_MONOMER or MetaCyc_GD36_204155_MONOMER or MetaCyc_GD36_204875_MONOMER or MetaCyc_GD36_205297_MONOMER or MetaCyc_GD36_205543_MONOMER or MetaCyc_GD36_205879_MONOMER.
- homocysteine zwitterion + betaine <=> N,N-dimethylglycine zwitterion + L-methionine zwitterion in the intracellular. Trimethylaminoacetate:L-homosysteine S-methyltransferase (EC 2.1.1.5), encoded by mmuM or metH or metE or metE or SACE_RS34030.
- H(+) + NADH(2-) + 3-phospho-hydroxypyruvate <=> 3-phospho-D-glycerate + NAD(+) in the intracellular. 3-Phospho-D-glycerate:NAD+ 2-oxidoreductase (EC 1.1.1.95), encoded by SACE_RS20500 or SACE_RS22100 or SACE_RS22335 or SACE_RS25175 or serA or MetaCyc_GD36_202036_MONOMER or MetaCyc_GD36_204178_MONOMER or MetaCyc_GD36_204510_MONOMER or MetaCyc_GD36_204557_MONOMER or MetaCyc_GD36_205144_MONOMER or MetaCyc_GD36_206020_MONOMER.
- 3-phospho-D-glycerate <=> 2-phospho-D-glycerate in the intracellular. 2-Phospho-D-glycerate 2,3-phosphomutase (EC 5.4.2.1, 5.4.2.4), encoded by SACE_RS00730 or SACE_RS07020 or SACE_RS07780 or SACE_RS16715 or SACE_RS26135 or SACE_RS30865 or SACE_RS33585 or MetaCyc_GD36_200150_MONOMER or MetaCyc_GD36_201425_MONOMER or MetaCyc_GD36_203404_MONOMER or MetaCyc_GD36_206285_MONOMER or MetaCyc_GD36_206827_MONOMER.
- H(+) + 2-phospho-D-glycerate + ADP <=> D-glycerate + ATP in the intracellular. ATP:(R)-glycerate 2-phosphotransferase (EC 2.7.1.165, 2.7.1.31), no gene assigned.
- H(+) + 3-phospho-D-glycerate + ADP <=> D-glycerate + ATP in the intracellular. ATP:(R)-glycerate 3-phosphotransferase (EC 2.7.1.31), encoded by SACE_RS00460 or SACE_RS32380 or MetaCyc_GD36_200095_MONOMER or MetaCyc_GD36_206592_MONOMER.
- 2 H(+) + NADH(2-) + L-2-amino-3-oxobutanoate <=> L-threonine zwitterion + NAD(+) in the intracellular. L-threonine:NAD+ oxidoreductase (EC 1.1.1.103), encoded by tdh or MetaCyc_GD36_206252_MONOMER.
- H(+) + NADH(2-) + lipoylprotein <=> dihydrolipoylprotein + NAD(+) in the intracellular. dihydrolipoylprotein:NAD+ oxidoreductase (EC 1.8.1.4), encoded by lpdA or lpdA or SACE_RS31390.
- NH4(+) + dihydrolipoylprotein + (6R)-5,10-methylenetetrahydrofolate <=> (6S)-5,6,7,8-tetrahydrofolate + S(8)-aminomethyldihydrolipoylprotein in the intracellular. S-aminomethyldihydrolipoylprotein:(6S)-tetrahydrofolate aminomethyltransferase (ammonia-forming) (EC 2.1.2.10), encoded by SACE_RS26925 or gcvT or glyA or glyA.
- CO(2) + S(8)-aminomethyldihydrolipoylprotein <=> glycine + lipoylprotein in the intracellular. glycine:lipoylprotein oxidoreductase (decarboxylating and acceptor-aminomethylating) (EC 1.4.4.2), encoded by gcvP.
- L-serine + glyoxylate <=> glycine + 3-hydroxypyruvate in the intracellular. L-Serine:glyoxylate aminotransferase (EC 2.6.1.45), encoded by SACE_RS17635 or glyA or glyA or MetaCyc_GD36_203596_MONOMER.
- glycine + acetaldehyde <=> L-allothreonine zwitterion in the intracellular. L-Allothreonine acetaldehyde-lyase (EC 4.1.2.48, 4.1.2.49, 4.1.2.5), encoded by SACE_RS34570 or MetaCyc_GD36_207018_MONOMER.
- L-ornithinium(1+) + guanidinoacetic acid zwitterion <=> glycine + L-argininium(1+) in the intracellular. L-Arginine:glycine amidinotransferase (EC 2.1.4.1), encoded by SACE_RS21025 or MetaCyc_GD36_204288_MONOMER.
- H2O + sarcosine + dioxygen <=> hydrogen peroxide + glycine + formaldehyde in the intracellular. sarcosine:oxygen oxidoreductase (demethylating) (EC 1.5.3.1), encoded by solA or SACE_RS18815 or SACE_RS21765 or SACE_RS21770 or SACE_RS21775 or SACE_RS21780 or SACE_RS26895 or SACE_RS26900 or SACE_RS26905 or SACE_RS26910 or MetaCyc_GD36_203206_MONOMER or MetaCyc_GD36_203835_MONOMER or MetaCyc_GD36_202923_MONOMER or MetaCyc_GD36_204443_MONOMER or MetaCyc_GD36_204444_MONOMER or MetaCyc_GD36_204445_MONOMER or MetaCyc_GD36_204446_MONOMER or MetaCyc_GD36_205486_MONOMER or MetaCyc_GD36_205487_MONOMER or MetaCyc_GD36_205488_MONOMER or MetaCyc_GD36_205489_MONOMER.
- H2O + Electron-transferring flavoprotein + sarcosine <=> a reduced electron-transfer flavoprotein + glycine + formaldehyde in the intracellular. sarcosine:electron-transfer flavoprotein oxidoreductase (demethylating) (EC 1.5.8.3), encoded by solA or SACE_RS18815 or SACE_RS21765 or SACE_RS21770 or SACE_RS21775 or SACE_RS21780 or SACE_RS26895 or SACE_RS26900 or SACE_RS26905 or SACE_RS26910.
- (6R)-5,10-methylenetetrahydrofolate + H2O + glycine <=> L-serine + (6S)-5,6,7,8-tetrahydrofolate in the intracellular. 5,10-Methylenetetrahydrofolate:glycine hydroxymethyltransferase (EC 2.1.2.1), encoded by glyA or glyA or SACE_RS26925 or gcvT or MetaCyc_GD36_204447_MONOMER or MetaCyc_GD36_205576_MONOMER.
- pyruvate + L-serine <=> L-alanine zwitterion + 3-hydroxypyruvate in the intracellular. L-Serine:pyruvate aminotransferase (EC 2.6.1.51), encoded by SACE_RS17635.
- H2O + L-cystathionine dizwitterion <=> homocysteine zwitterion + L-serine in the intracellular. L-serine hydro-lyase (adding homocysteine; L-cystathionine-forming) (EC 4.2.1.22), encoded by SACE_RS04390 or MetaCyc_GD36_200890_MONOMER.
- H2O + O-phospho-L-serine <=> L-serine + phosphate in the intracellular. O-phospho-L-serine phosphohydrolase (EC 3.1.3.2, 3.1.3.26, 3.1.3.3, 3.1.3.8), encoded by serB or MetaCyc_GD36_201174_MONOMER or MetaCyc_GD36_206812_MONOMER.
- NH4(+) + pyruvate <=> L-serine in the intracellular. L-serine ammonia-lyase (EC 4.2.1.13, 4.3.1.15, 4.3.1.17, 4.3.1.19), encoded by SACE_RS21815 or SACE_RS30645 or ilvA or SACE_RS16510 or ilvA or MetaCyc_GD36_204453_MONOMER or MetaCyc_GD36_206240_MONOMER.
- H(+) + CMP + 3-sn-phosphatidyl-L-serine <=> a CDP-diacylglycerol + L-serine in the intracellular. CDP-diacylglycerol:L-serine 3-phosphatidyltransferase (EC 2.7.8.8), encoded by SACE_RS02555 or MetaCyc_GD36_200519_MONOMER.
- H2O + D-glyceraldehyde 3-phosphate + L-tryptophan zwitterion <=> L-serine + (1S,2R)-1-C-(indol-3-yl)glycerol 3-phosphate(2-) in the intracellular. L-serine hydro-lyase [adding 1-C-(indol-3-yl)glycerol 3-phosphate; L-tryptophan and glyceraldehyde-3-phosphate-forming] (EC 4.2.1.20), encoded by trpA or trpB or MetaCyc_GD36_205622_MONOMER or MetaCyc_GD36_205623_MONOMER.
- H2O + L-cysteine zwitterion <=> H(+) + L-serine + hydrogen sulfide in the intracellular. L-serine hydro-lyase (adding hydrogen sulfide, L-cysteine-forming) (EC 4.2.1.22, 4.4.1.1), encoded by SACE_RS04390.
- glycine + acetaldehyde <=> L-threonine zwitterion in the intracellular. L-threonine acetaldehyde-lyase (glycine-forming) (EC 4.1.2.48, 4.1.2.5), encoded by SACE_RS34570 or MetaCyc_GD36_207018_MONOMER.
- NH4(+) + 2-oxobutanoate <=> L-threonine zwitterion in the intracellular. L-threonine ammonia-lyase (2-oxobutanoate-forming) (EC 4.3.1.19), encoded by ilvA or SACE_RS16510 or ilvA or MetaCyc_GD36_204453_MONOMER or MetaCyc_GD36_206240_MONOMER or MetaCyc_GD36_200895_MONOMER or MetaCyc_GD36_203361_MONOMER or MetaCyc_GD36_204308_MONOMER.
- O-phosphonato-L-homoserine(2-) + H2O <=> L-threonine zwitterion + phosphate in the intracellular. O-phospho-L-homoserine phosphate-lyase (adding water;L-threonine-forming) (EC 4.2.3.1, 4.2.99.2), encoded by SACE_RS04925 or thrC or thrC or MetaCyc_GD36_200996_MONOMER or MetaCyc_GD36_201429_MONOMER or MetaCyc_GD36_206161_MONOMER.
- H2O + glycine + dioxygen <=> NH4(+) + hydrogen peroxide + glyoxylate in the intracellular. glycine:oxygen oxidoreductase (deaminating) (EC 1.4.3.19, 1.4.3.3), encoded by SACE_RS04785 or SACE_RS17635.
- 2-oxoglutarate + glycine <=> glyoxylate + L-glutamate in the intracellular. Glycine:2-oxoglutarate aminotransferase (EC 2.6.1.4, 2.6.1.44), encoded by SACE_RS17635 or SACE_RS04785.
- 2-oxoglutarate + O-phospho-L-serine <=> 3-phospho-hydroxypyruvate + L-glutamate in the intracellular. 3-Phosphoserine:2-oxoglutarate aminotransferase (EC 2.6.1.52), encoded by serC or MetaCyc_GD36_200628_MONOMER.
- H2O + 2 ferricytochrome c + glycine <=> 2 H(+) + NH4(+) + 2 ferrocytochrome c + glyoxylate in the intracellular. Glycine:ferricytochrome-c oxidoreductase (deaminating) (EC 1.4.2.1), encoded by SACE_RS04785 or SACE_RS17635.
- H2O + L-cystathionine dizwitterion <=> NH4(+) + 2-oxobutanoate + L-cysteine zwitterion in the intracellular. L-cystathionine cysteine-lyase (deaminating; 2-oxobutanoate-forming) (EC 4.4.1.1), encoded by SACE_RS29440 or MetaCyc_GD36_205998_MONOMER.
- NH4(+) + hydrogen peroxide + methylglyoxal <=> ammonioacetone + H2O + dioxygen in the intracellular. aminoacetone:oxygen oxidoreductase(deaminating) (EC 1.4.3.21, 1.4.3.4), encoded by SACE_RS19970 or SACE_RS23535.
- 2-oxoglutarate + ectoine zwitterion + dioxygen <=> 5-hydroxyectoine + CO(2) + succinate(2-) in the intracellular. R08050 (EC 1.14.11.-), encoded by thpD.
- H(+) + CoA + L-2-amino-3-oxobutanoate <=> acetyl-CoA(4-) + glycine in the intracellular. Acetyl-CoA:glycine C-acetyltransferase (EC 2.3.1.29, 2.3.1.37), encoded by SACE_RS21695 or SACE_RS30705 or MetaCyc_GD36_206253_MONOMER.
- H(+) + S-adenosyl-L-homocysteine + sarcosine <=> S-adenosyl-L-methionine + glycine in the intracellular. S-Adenosyl-L-methionine:glycine N-methyltransferase (EC 2.1.1.156, 2.1.1.162, 2.1.1.20), encoded by MetaCyc_GD36_203855_MONOMER or MetaCyc_GD36_205735_MONOMER.
- H(+) + NADH(2-) + betaine aldehyde <=> NAD(+) + choline in the intracellular. R08557 (EC 1.1.1.-, 1.1.1.1, 1.1.99.1), encoded by SACE_RS12650 or SACE_RS13405 or SACE_RS20385 or SACE_RS20420 or SACE_RS26280 or MetaCyc_GD36_200918_MONOMER or MetaCyc_GD36_201530_MONOMER or MetaCyc_GD36_202356_MONOMER or MetaCyc_GD36_202696_MONOMER or MetaCyc_GD36_202904_MONOMER or MetaCyc_GD36_202905_MONOMER or MetaCyc_GD36_203475_MONOMER or MetaCyc_GD36_204039_MONOMER or MetaCyc_GD36_204115_MONOMER or MetaCyc_GD36_204471_MONOMER or MetaCyc_GD36_204801_MONOMER or MetaCyc_GD36_206259_MONOMER.
- choline + an oxidized electron acceptor <=> AH2 + betaine aldehyde in the intracellular. choline:acceptor 1-oxidoreductase (EC 1.1.99.1), encoded by SACE_RS12650 or SACE_RS13405 or SACE_RS20385 or SACE_RS20420 or SACE_RS26280 or MetaCyc_GD36_202565_MONOMER or MetaCyc_GD36_202723_MONOMER or MetaCyc_GD36_204154_MONOMER or MetaCyc_GD36_204162_MONOMER or MetaCyc_GD36_205367_MONOMER.
- H(+) + betaine aldehyde + NADPH <=> NADP(+) + choline in the intracellular. R08558 (EC 1.1.1.-, 1.1.1.1), encoded by SACE_RS12650 or SACE_RS13405 or SACE_RS20385 or SACE_RS20420 or SACE_RS26280.
- ATP + L-aspartate(1-) <=> 4-phosphonato-L-aspartic acid(2-) + ADP in the intracellular. ATP:L-aspartate 4-phosphotransferase (EC 2.7.2.4), encoded by SACE_RS01380 or MetaCyc_GD36_200281_MONOMER.
- H2O + creatine zwitterion <=> urea + sarcosine in the intracellular. Creatine amidinohydrolase (EC 3.5.3.3), no gene assigned.

Subsystem: Glycine, serine and threonine metabolism